PneurophiliaMK1 (maureencarey/paradigm): Glycerophospholipid metabolism
Organism: an organism or community that the file does not name
42 reactions and 9 genes.
The model file names no subsystems; reactions are grouped by the subsystem or pathway that their identifiers have in BiGG, VMH, KEGG or MetaCyc, so a group may be only a fragment of its pathway.

1. CDP-diacylglycerol synthetase (n-C16:1) (DASYN161), EC 2.7.7.41
   CTP + H+ + 1,2-dihexadec-9-enoyl-sn-glycerol 3-phosphate => CDP-1,2-dihexadec-9-enoylglycerol + Diphosphate  (cytosol)
   Genes: M153_13780002107-t31_1-p1

2. Phosphatidylserine decarboxylase (n-C12:0) (PSD120), EC 4.1.1.65
   H+ + Phosphatidylserine (didodecanoyl, n-C12:0) => CO2 + Phosphatidylethanolamine (didodecanoyl, n-C12:0)  (cytosol)
   Genes: M153_2200026179-t31_1-p1

3. Phosphatidylserine decarboxylase (n-C16:0) (PSD160), EC 4.1.1.65
   H+ + Phosphatidylserine (dihexadecanoyl, n-C16:0) => CO2 + Phosphatidylethanolamine (dihexadecanoyl, n-C16:0)  (cytosol)
   Genes: M153_2200026179-t31_1-p1

4. 1-acylglycerophosphoethanolamine O-acyltransferase (18:0/18:3(5Z,12Z,15Z)) (1AGPEAT1801835Z9Z12Z)
   1-Acyl-sn-glycero-3-phosphoethanolamine (n-C18:0) + Pinolenyl-coa => CoA + Phosphatidylethanolamine (18:0/18:3(5Z,9Z,12Z))  (cytosol)
   Genes: M153_12580001917-t31_1-p1

5. 1-acylglycerophosphoethanolamine O-acyltransferase (18:1(9Z)/18:2(9Z,12Z)) (1AGPEAT1819Z1829Z12Z)
   1-Acyl-sn-glycero-3-phosphoethanolamine (18:1(9Z)) + Linoleic coenzyme A => CoA + Phosphatidylethanolamine (18:1(9Z)/18:2(9Z,12Z))  (cytosol)
   Genes: M153_12580001917-t31_1-p1

6. 1-acylglycerophosphoethanolamine O-acyltransferase (18:1(9Z)/18:3(5Z,12Z,15Z)) (1AGPEAT1819Z1835Z9Z12Z)
   1-Acyl-sn-glycero-3-phosphoethanolamine (18:1(9Z)) + Pinolenyl-coa => CoA + Phosphatidylethanolamine (18:1(9Z)/18:3(5Z,9Z,12Z))  (cytosol)
   Genes: M153_12580001917-t31_1-p1

7. CDP-diacylglycerol synthetase (18:1(9Z)/16:0) (CDPDAGS1819Z160)
   CTP + 3 H+ + 1-(9Z)-octadecenoyl,2-hexadecanoyl-sn-glycerol 3-phosphate => CDP-1-(11Z)-octadecenoyl,2-hexadecanoyl-sn-glycerol + Diphosphate  (cytosol)
   Genes: M153_13780002107-t31_1-p1

8. CDP-diacylglycerol synthetase (n-C16:0) (DASYN160), EC 2.7.7.41
   CTP + H+ + 1,2-dihexadecanoyl-sn-glycerol 3-phosphate => CDP-1,2-dihexadecanoylglycerol + Diphosphate  (cytosol)
   Genes: M153_13780002107-t31_1-p1

9. Phosphatidylserine decarboxylase (n-C14:0) (PSD140)
   H+ + Phosphatidylserine (ditetradecanoyl, n-C14:0) => CO2 + Phosphatidylethanolamine (ditetradecanoyl, n-C14:0)  (cytosol)
   Genes: M153_2200026179-t31_1-p1

10. Phosphatidylserine decarboxylase (n-C16:1) (PSD161), EC 4.1.1.65
   H+ + Phosphatidylserine (dihexadec-9-enoyl, n-C16:1) => CO2 + Phosphatidylethanolamine (dihexadec-9enoyl, n-C16:1)  (cytosol)
   Genes: M153_2200026179-t31_1-p1

11. 1-acylglycerophosphoethanolamine O-acyltransferase (18:1(11Z)/18:1(9Z)) (1AGPEAT18111Z1819Z)
   1-Acyl-sn-glycero-3-phosphoethanolamine (18:1(11Z)) + (9Z)-octadecenoyl-coa => CoA + Phosphatidylethanolamine (18:1(11Z)/18:1(9Z))  (cytosol)
   Genes: M153_12580001917-t31_1-p1

12. CDP-diacylglycerol synthetase (n-C14:0) (DASYN140), EC 2.7.7.41
   CTP + H+ + 1,2-ditetradecanoyl-sn-glycerol 3-phosphate => CDP-1,2-ditetradecanoylglycerol + Diphosphate  (cytosol)
   Genes: M153_13780002107-t31_1-p1

13. Phosphatidylserine decarboxylase (n-C18:1) (PSD181), EC 4.1.1.65
   H+ + Phosphatidylserine (dioctadec-11-enoyl, n-C18:1) => CO2 + Phosphatidylethanolamine (dioctadec-11-enoyl, n-C18:1)  (cytosol)
   Genes: M153_2200026179-t31_1-p1

14. Ethanolamine kinase (ETHAK), EC 2.7.1.82
   ATP + Ethanolamine => ADP + Ethanolamine phosphate + H+  (cytosol)
   Genes: M153_12800018639-t31_1-p1

15. Phosphoethanolamine cytidyltransferase (PETHCT), EC 2.7.7.14
   CTP + Ethanolamine phosphate + H+ => CDPethanolamine + Diphosphate  (cytosol)
   Genes: M153_2740000635-t31_1-p1

16. CDP-ethanolamine: diacylglycerol ethanolamine phosphotransferase (18:0/18:1(9Z)) (ETHAPT1801819Z)
   1,2-Diacyl-sn-glycerol (1-octadecanoyl,2-(9Z)-octadecenoyl, 18:0/18:1(9Z)) + CDPethanolamine => CMP + H+ + Phosphatidylethanolamine (18:0/18:1(9Z))  (cytosol)
   Genes: M153_320001940-t31_1-p1

17. CDP-ethanolamine: diacylglycerol ethanolamine phosphotransferase (18:1(11Z)/18:1(9Z)) (ETHAPT18111Z1819Z)
   1,2-Diacyl-sn-glycerol (1-(11Z)-octadecenoyl,2-(9Z)-octadecenoyl, 18:1(11Z)/18:1(9Z)) + CDPethanolamine => CMP + H+ + Phosphatidylethanolamine (18:1(11Z)/18:1(9Z))  (cytosol)
   Genes: M153_320001940-t31_1-p1

18. CDP-ethanolamine: diacylglycerol ethanolamine phosphotransferase (18:1(9Z)/18:1(9Z)) (ETHAPT1819Z1819Z)
   1,2-Diacyl-sn-glycerol (1,2-di-(9Z)-octadecenoyl, 18:1(9Z)/18:1(9Z)) + CDPethanolamine => CMP + H+ + Phosphatidylethanolamine (18:1(9Z)/18:1(9Z))  (cytosol)
   Genes: M153_320001940-t31_1-p1

19. 1-acylglycerophosphoethanolamine O-acyltransferase (18:1(11Z)/18:2(9Z,12Z)) (1AGPEAT18111Z1829Z12Z)
   1-Acyl-sn-glycero-3-phosphoethanolamine (18:1(11Z)) + Linoleic coenzyme A => CoA + Phosphatidylethanolamine (18:1(11Z)/18:2(9Z,12Z))  (cytosol)
   Genes: M153_12580001917-t31_1-p1

20. 1-acylglycerophosphoethanolamine O-acyltransferase (18:1(11Z)/18:3(5Z,12Z,15Z)) (1AGPEAT18111Z1835Z9Z12Z)
   1-Acyl-sn-glycero-3-phosphoethanolamine (18:1(11Z)) + Pinolenyl-coa => CoA + Phosphatidylethanolamine (18:1(11Z)/18:3(5Z,9Z,12Z))  (cytosol)
   Genes: M153_12580001917-t31_1-p1

21. 1-acylglycerophosphoethanolamine O-acyltransferase (18:1(11Z)/18:4(5Z,9Z,12Z,15Z)) (1AGPEAT18111Z1845Z9Z12Z15Z)
   1-Acyl-sn-glycero-3-phosphoethanolamine (18:1(11Z)) + Coniferonyl-coa => CoA + Phosphatidylethanolamine (18:1(11Z)/18:4(5Z,9Z,12Z,15Z))  (cytosol)
   Genes: M153_12580001917-t31_1-p1

22. 1-acylglycerophosphoethanolamine O-acyltransferase (18:2(9Z,12Z)/18:3(5Z,12Z,15Z)) (1AGPEAT1829Z12Z1835Z9Z12Z)
   1-Acyl-sn-glycero-3-phosphoethanolamine (18:2(9Z,12Z)) + Pinolenyl-coa => CoA + Phosphatidylethanolamine (18:2(9Z,12Z)/18:3(5Z,9Z,12Z))  (cytosol)
   Genes: M153_12580001917-t31_1-p1

23. CDP-diacylglycerol synthetase (18:1(11Z)/16:0) (CDPDAGS18111Z160)
   CTP + 3 H+ + 1-(11Z)-octadecenoyl,2-hexadecanoyl-sn-glycerol 3-phosphate => CDP-1-(9Z)-octadecenoyl,2-hexadecanoyl-sn-glycerol + Diphosphate  (cytosol)
   Genes: M153_13780002107-t31_1-p1

24. CDP-diacylglycerol synthetase (n-C18:0) (DASYN180), EC 2.7.7.41
   CTP + H+ + 1,2-dioctadecanoyl-sn-glycerol 3-phosphate => CDP-1,2-dioctadecanoylglycerol + Diphosphate  (cytosol)
   Genes: M153_13780002107-t31_1-p1

25. Phosphatidylserine decarboxylase (n-C18:0) (PSD180), EC 4.1.1.65
   H+ + Phosphatidylserine (dioctadecanoyl, n-C18:0) => CO2 + Phosphatidylethanolamine (dioctadecanoyl, n-C18:0)  (cytosol)
   Genes: M153_2200026179-t31_1-p1

26. Choline kinase (CHOLK), EC 2.7.1.32
   ATP + Choline => ADP + Choline phosphate + H+  (cytosol)
   Genes: M153_12800018639-t31_1-p1

27. Choline phosphate cytididyltransferase (CHLPCTD), EC 2.7.7.15
   Choline phosphate + CTP + H+ => CDPcholine + Diphosphate  (cytosol)
   Genes: M153_4758000583-t31_1-p1

28. 1-acylglycerophosphoethanolamine O-acyltransferase (18:0/18:1(9Z)) (1AGPEAT1801819Z)
   1-Acyl-sn-glycero-3-phosphoethanolamine (n-C18:0) + (9Z)-octadecenoyl-coa => CoA + Phosphatidylethanolamine (18:0/18:1(9Z))  (cytosol)
   Genes: M153_12580001917-t31_1-p1

29. 1-acylglycerophosphoethanolamine O-acyltransferase (18:0/18:2(9Z,12Z)) (1AGPEAT1801829Z12Z)
   1-Acyl-sn-glycero-3-phosphoethanolamine (n-C18:0) + Linoleic coenzyme A => CoA + Phosphatidylethanolamine (18:0/18:2(9Z,12Z))  (cytosol)
   Genes: M153_12580001917-t31_1-p1

30. 1-acylglycerophosphoethanolamine O-acyltransferase (18:0/18:4(5Z,9Z,12Z,15Z)) (1AGPEAT1801845Z9Z12Z15Z)
   1-Acyl-sn-glycero-3-phosphoethanolamine (n-C18:0) + Coniferonyl-coa => CoA + Phosphatidylethanolamine (18:0/18:4(5Z,9Z,12Z,15Z))  (cytosol)
   Genes: M153_12580001917-t31_1-p1

31. 1-acylglycerophosphoethanolamine O-acyltransferase (18:1(9Z)/18:1(9Z)) (1AGPEAT1819Z1819Z)
   1-Acyl-sn-glycero-3-phosphoethanolamine (18:1(9Z)) + (9Z)-octadecenoyl-coa => CoA + Phosphatidylethanolamine (18:1(9Z)/18:1(9Z))  (cytosol)
   Genes: M153_12580001917-t31_1-p1

32. 1-acylglycerophosphoethanolamine O-acyltransferase (18:1(9Z)/18:4(5Z,9Z,12Z,15Z)) (1AGPEAT1819Z1845Z9Z12Z15Z)
   1-Acyl-sn-glycero-3-phosphoethanolamine (18:1(9Z)) + Coniferonyl-coa => CoA + Phosphatidylethanolamine (18:1(9Z)/18:4(5Z,9Z,12Z,15Z))  (cytosol)
   Genes: M153_12580001917-t31_1-p1

33. 1-octadec-7-enoyl-sn-glycerol 3-phosphate O-acyltransferase (n-C18:1) (AGPAT181), EC 2.3.1.51
   1-octadec-11-enoyl-sn-glycerol 3-phosphate + Cis-octadec-11-enoyl-[acyl-carrier protein] (n-C18:1) => Acyl carrier protein + 1,2-dioctadec-11-enoyl-sn-glycerol 3-phosphate  (cytosol)

34. CDP-diacylglycerol synthetase (n-C18:1) (DASYN181), EC 2.7.7.41
   CTP + H+ + 1,2-dioctadec-11-enoyl-sn-glycerol 3-phosphate => CDP-1,2-dioctadec-11-enoylglycerol + Diphosphate  (cytosol)
   Genes: M153_13780002107-t31_1-p1

35. Glycerol 3 phosphate dehydrogenase  menaquinone 7 (G3PD4)
   Glycerol 3-phosphate + Menaquinone 7 => Dihydroxyacetone phosphate + Menaquinol 7  (cytosol)
   Genes: M153_2299000267-t31_1-p1

36. Glycerol 3 phosphate dehydrogenase  NAD (G3PD1ir), EC 1.1.1.94, 1.1.1.8
   Dihydroxyacetone phosphate + H+ + NADH => Glycerol 3-phosphate + NAD+  (cytosol)
   Genes: M153_5470004277-t31_1-p1

37. Glycerol-3-phosphate acyltransferase (C12:0) (G3PAT120), EC 2.3.1.15
   Dodecanoyl-ACP (n-C12:0ACP) + Glycerol 3-phosphate => 1-dodecanoyl-sn-glycerol 3-phosphate + Acyl carrier protein  (cytosol)

38. 1-tetradecanoyl-sn-glycerol 3-phosphate O-acyltransferase (n-C12:0) (AGPAT120), EC 2.3.1.51
   1-dodecanoyl-sn-glycerol 3-phosphate + Dodecanoyl-ACP (n-C12:0ACP) => Acyl carrier protein + 1,2-didodecanoyl-sn-glycerol 3-phosphate  (cytosol)

39. CDP-diacylglycerol synthetase (n-C12:0) (DASYN120), EC 2.7.7.41
   CTP + H+ + 1,2-didodecanoyl-sn-glycerol 3-phosphate => CDP-1,2-didodecanoylglycerol + Diphosphate  (cytosol)
   Genes: M153_13780002107-t31_1-p1

40. Glycerol-3-phosphate acyltransferase (C14:1) (G3PAT141), EC 2.3.1.15
   Glycerol 3-phosphate + Cis-tetradec-7-enoyl-[acyl-carrier protein] (n-C14:1) => 1-tetradec-7-enoyl-sn-glycerol 3-phosphate + Acyl carrier protein  (cytosol)

41. 1-tetradec-7-enoyl-sn-glycerol 3-phosphate O-acyltransferase (n-C14:1) (AGPAT141), EC 2.3.1.51
   1-tetradec-7-enoyl-sn-glycerol 3-phosphate + Cis-tetradec-7-enoyl-[acyl-carrier protein] (n-C14:1) => Acyl carrier protein + 1,2-ditetradec-7-enoyl-sn-glycerol 3-phosphate  (cytosol)

42. CDP-diacylglycerol synthetase (n-C14:1) (DASYN141), EC 2.7.7.41
   CTP + H+ + 1,2-ditetradec-7-enoyl-sn-glycerol 3-phosphate => CDP-1,2-ditetradec-7-enoylglycerol + Diphosphate  (cytosol)
   Genes: M153_13780002107-t31_1-p1